Pentose phosphate pathway in Streptococcus pneumoniae GA58581
Subsystem of AGORA2 Streptococcus pneumoniae GA58581, a genome-scale metabolic model of Streptococcus pneumoniae GA58581, version 2.01. It holds 18 reactions and 16 genes.

- 2-Dehydro-3-deoxy-D-gluconate 6-phosphate ⇌ Glyceraldehyde 3-phosphate + Pyruvate in the cytosol. 2-dehydro-3-deoxy-D-gluconate-6-phosphate (EC 4.1.2.14), encoded by 1105118.3.287_1.peg.
- 2-deoxy-D-ribose 5-phosphate(2-) ⇌ Acetaldehyde + Glyceraldehyde 3-phosphate in the cytosol. 2-Deoxy-D-ribose-5-phosphate acetaldehyde-lyase (EC 4.1.2.4), encoded by CN59_RS13820.
- alpha-D-Ribose 5-phosphate + D-xylulose 5-phosphate(2-) ⇌ Glyceraldehyde 3-phosphate + Sedoheptulose 7-phosphate in the cytosol. Transketolase (EC 2.2.1.1), encoded by 1105118.3.1588_42.peg or 1105118.3.1761_44.peg or 1105118.3.1762_43.peg.
- D-Erythrose 4-phosphate + D-xylulose 5-phosphate(2-) ⇌ D-Fructose 6-phosphate + Glyceraldehyde 3-phosphate in the cytosol. Transketolase (EC 2.2.1.1), encoded by 1105118.3.1588_42.peg or 1105118.3.1761_44.peg or 1105118.3.1762_43.peg.
- ATP + Sedoheptulose 7-phosphate → ADP + H+ + Sedoheptulose 1,7-bisphosphate in the cytosol. ATPSedoheptulose 7-phosphate 1-phosphotransferase (EC 2.7.1.11), encoded by CN59_RS07130.
- Sedoheptulose 1,7-bisphosphate ⇌ Dihydroxyacetone phosphate + D-Erythrose 4-phosphate in the cytosol. Sedoheptulose 1,7-bisphosphate D-glyceraldehyde-3-phosphate-lyase (EC 4.1.2.13), encoded by CN59_RS12750.
- beta-D-glucose 6-phosphate + NADP+ ⇌ 6-phospho-D-glucono-1,5-lactone + H+ + NADPH in the cytosol. beta-D-Glucose-6-phosphateNADP+ 1-oxoreductase (EC 1.1.1.49), encoded by 1105118.3.631_46.peg.
- 6-phospho-D-glucono-1,5-lactone + H2O → 6-Phospho-D-gluconate + H+ in the cytosol. 6-Phosphogluconolactonase (EC 3.1.1.31), encoded by 1105118.3.1063_32.peg.
- 6-Phospho-D-gluconate + NADP+ → CO2 + NADPH + D-ribulose 5-phosphate(2-) in the cytosol. Phosphogluconate Dehydrogenase (EC 1.1.1.351, 1.1.1.44), encoded by 1105118.3.341_18.peg.
- D-ribulose 5-phosphate(2-) ⇌ D-xylulose 5-phosphate(2-) in the cytosol. Ribulose 5-Phosphate 3-Epimerase (EC 5.1.3.1), encoded by CN59_RS10675.
- alpha-D-Ribose 5-phosphate ⇌ D-ribulose 5-phosphate(2-) in the cytosol. Ribose-5-Phosphate Isomerase (EC 5.3.1.6), encoded by CN59_RS13750.
- D-Glucose 6-phosphate + NADP+ → 6-phospho-D-glucono-1,5-lactone + H+ + NADPH in the cytosol. glucose 6-phosphate dehydrogenase, encoded by 1105118.3.631_46.peg.
- alpha-D-Ribose 1-phosphate ⇌ alpha-D-Ribose 5-phosphate in the cytosol. Phosphopentomutase (EC 5.4.2.-, 5.4.2.2, 5.4.2.7), encoded by CN59_RS13755.
- ATP + alpha-D-Ribose 5-phosphate ⇌ AMP + H+ + 5-Phospho-alpha-D-ribose 1-diphosphate in the cytosol. Phosphoribosylpyrophosphate Synthetase (EC 2.7.6.1), encoded by CN59_RS05585 or CN59_RS03340.
- ATP + L-Ribulose → ADP + H+ + L-Ribulose 5-phosphate in the cytosol. L-ribulokinase (L-ribulose) (EC 2.7.1.16), no gene assigned.
- NAD+ + xylitol ⇌ H+ + NADH + D-xylulose in the cytosol. Xylitol Dehydrogenase (D-Xyulose-Forming) (EC 1.1.1.9), encoded by CN59_RS07305.
- ATP + D-xylulose → ADP + H+ + D-xylulose 5-phosphate(2-) in the cytosol. Xylulokinase (EC 2.7.1.17), no gene assigned.
- 2-Deoxy-D-ribose 1-phosphate ⇌ 2-deoxy-D-ribose 5-phosphate(2-) in the cytosol. 2-Deoxy-D-Ribose 1-Phosphate 1, 5-Phosphomutase Ec:5.4.2.7, encoded by CN59_RS13755.